Cardiolipin Biosynthesis CL(i-12:0/i-14:0/15:0/i-18:0) (SMP0560239)

Organism: Bos taurus
Category: Metabolite Pathway / Metabolic
Propagated by homology from SMP0389871

Reactions among these elements
1. Dihydroxyacetone phosphate + NADH => Glycerol 3-phosphate + NAD; catalysed by Glycerol-3-phosphate dehydrogenase [NAD(+)], cytoplasmic (GPD1)
2. Isododecanoyl-CoA + Glycerol 3-phosphate => Coenzyme A + LysoPA(i-12:0/0:0); catalysed by Glycerol-3-phosphate acyltransferase
3. LysoPA(i-12:0/0:0) + Isotetradecanoyl-CoA => PA(i-12:0/i-14:0) + Coenzyme A; catalysed by 1-Acyl-sn-glycerol-3-phosphate acyltransferase epsilon
4. Cytidine triphosphate + PA(i-12:0/i-14:0) => Pyrophosphate + CDP-DG(i-12:0/i-14:0); catalysed by Phosphatidate cytidylyltransferase 2
5. CDP-DG(i-12:0/i-14:0) + Glycerol 3-phosphate => PGP(i-12:0/i-14:0) + Cytidine monophosphate; catalysed by CDP-diacylglycerol--glycerol-3-phosphate 3-phosphatidyltransferase, mitochondrial

Proteins
Glycerol-3-phosphate dehydrogenase [NAD(+)], cytoplasmic (GPD1, Q5EA88); Glycerol-3-phosphate dehydrogenase [NAD(+)], cytoplasmic (GPD1, Q2HJE6); Phosphatidate cytidylyltransferase 2 (CDS2, A0JNC1); CDP-diacylglycerol--glycerol-3-phosphate 3-phosphatidyltransferase, mitochondrial (PGS1, Q2KJ28); Glycerol-3-phosphate acyltransferase; 1-Acyl-sn-glycerol-3-phosphate acyltransferase epsilon; Phosphatidylglycerophosphatase and protein-tyrosine phosphatase 1; Cardiolipin synthase

Genes in the diagram
GPAM, AGPAT4, PTPMT1, CRLS1

Metabolites
CDP-DG(i-12:0/i-14:0); Coenzyme A; Cytidine monophosphate; Cytidine triphosphate; Dihydroxyacetone phosphate; Glycerol 3-phosphate; Hydrogen Ion; Isododecanoyl-CoA; Isotetradecanoyl-CoA; LysoPA(i-12:0/0:0); NAD; NADH; PA(i-12:0/i-14:0); PG(16:0/16:0); PGP(i-12:0/i-14:0); Phosphate; Pyrophosphate; Water

Description
Cardiolipin (CL) is an important component of the inner mitochondrial membrane where it constitutes about 20% of the total lipid composition. It is essential for the optimal function of numerous enzymes that are involved in mitochondrial energy metabolism (Wikipedia). Cardiolipin biosynthesis occurs mainly in the mitochondria, but there also exists an alternative synthesis route for CDP-diacylglycerol that takes place in the endoplasmic reticulum. This second route may supplement this pathway. All membrane-localized enzymes are coloured dark green in the image. First, dihydroxyacetone phosphate (or glycerone phosphate) from glycolysis is used by the cytosolic enzyme glycerol-3-phosphate dehydrogenase [NAD(+)] to synthesize sn-glycerol 3-phosphate. Second, the mitochondrial outer membrane enzyme glycerol-3-phosphate acyltransferase esterifies an acyl-group to the sn-1 position of sn-glycerol 3-phosphate to form 1-acyl-sn-glycerol 3-phosphate (lysophosphatidic acid or LPA). Third, the enzyme 1-acyl-sn-glycerol-3-phosphate acyltransferase converts LPA into phosphatidic acid (PA or 1,2-diacyl-sn-glycerol 3-phosphate) by esterifying an acyl-group to the sn-2 position of the glycerol backbone. PA is then transferred to the inner mitochondrial membrane to continue cardiolipin synthesis. Fourth, magnesium-dependent phosphatidate cytidylyltransferase catalyzes the conversion of PA into CDP-diacylglycerol. Fifth, CDP-diacylglycerol--glycerol-3-phosphate 3-phosphatidyltransferase synthesizes phosphatidylglycerophosphate (PGP). Sixth, phosphatidylglycerophosphatase and protein-tyrosine phosphatase dephosphorylates PGP to form phosphatidylglycerol (PG). Last, cardiolipin synthase catalyzes the synthesis of cardiolipin by transferring a phosphatidyl group from a second CDP-diacylglycerol to PG. It requires a divalent metal cation cofactor.

References
PMID 16305752, PMID 16276094, PMID 19393038